One subsystem of Gut microbiome atlas model msp_1311, a genome-scale metabolic model of Methanosphaera stadtmanae (metagenomic species pangenome msp_1311): 4 reactions.
The model file names no subsystems; reactions are grouped by the subsystem or pathway that their identifiers have in BiGG, VMH, KEGG or MetaCyc, so a group may be only a fragment of its pathway.

- H2O + GSH <=> L-Glutamate + Cys-Gly in the cytosol. glutathione hydralase (periplasmic) (EC 2.3.2.2, 3.4.11.4), no gene assigned.
- ATP + L-Glutamate + L-Cysteine => ADP + Phosphate + H+ + gamma-Glutamylcysteine in the cytosol. L-Glutamate:L-cysteine gamma-ligase (ADP-forming) (EC 6.3.2.2), no gene assigned.
- H2O + Cys-Gly <=> Glycine + L-Cysteine in the cytosol. membrane alanyl aminopeptidase (EC 3.4.11.2, 3.4.11.1, 3.4.11.23, 3.4.13.3), no gene assigned.
- S-Adenosylmethioninamine + Cadaverine => H+ + 5-Methylthioadenosine + Aminopropylcadaverine in the cytosol. S-adenosylmethioninamine:cadaverine 3-aminopropyltransferase (EC 2.5.1.16), no gene assigned.

Subsystem: Glutathione metabolism